Retinol metabolism in Halomonas elongata (strain ATCC 33173 / DSM 2581 / NBRC 15536 / NCIMB 2198 / 1H9)
Subsystem of Path2Models BMID000000140782, a genome-scale metabolic model of Halomonas elongata (strain ATCC 33173 / DSM 2581 / NBRC 15536 / NCIMB 2198 / 1H9). It holds 3 reactions and 5 genes.
The model assigns no subsystems; reactions are grouped by the KEGG pathway of their KEGG reaction, so a group may be only a fragment of its pathway. Arrows are two-way because the pipeline did not curate directions.

1. retinol:NAD+ oxidoreductase, EC 1.1.1.1, 1.1.1.105
   H(+) + NADH(2-) + retinal ⇌ all-trans-retinol + NAD(+)  (intracellular)
   Genes: adhP or HELO_RS13555

2. retinol: NADP+ oxidoreductase, EC 1.1.1.-, 1.1.1.105, 1.1.1.300
   H(+) + retinal + NADPH ⇌ all-trans-retinol + NADP(+)  (intracellular)
   Genes: adhP or HELO_RS13555

3. retinyl-palmitate palmitohydrolase, EC 3.1.1.-, 3.1.1.1, 3.1.1.13, 3.1.1.21, 3.1.1.3, 3.1.1.64
   H2O + all-trans-retinyl palmitate ⇌ H(+) + palmitate + all-trans-retinol  (intracellular)
   Genes: MetaCyc_GJEE_1335_MONOMER or MetaCyc_GJEE_1944_MONOMER or MetaCyc_GJEE_2298_MONOMER

Genes: adhP, HELO_RS13555, MetaCyc_GJEE_1335_MONOMER, MetaCyc_GJEE_1944_MONOMER, MetaCyc_GJEE_2298_MONOMER